Cardiolipin Biosynthesis CL(a-13:0/i-14:0/a-21:0/22:0) (PW591645)

Organism: Bos taurus
Category: Metabolic
Propagated by homology from PW397958

Description
Cardiolipin (CL) is an important component of the inner mitochondrial membrane where it constitutes about 20% of the total lipid composition. It is essential for the optimal function of numerous enzymes that are involved in mitochondrial energy metabolism (Wikipedia). Cardiolipin biosynthesis occurs mainly in the mitochondria, but there also exists an alternative synthesis route for CDP-diacylglycerol that takes place in the endoplasmic reticulum. This second route may supplement this pathway. All membrane-localized enzymes are coloured dark green in the image. First, dihydroxyacetone phosphate (or glycerone phosphate) from glycolysis is used by the cytosolic enzyme glycerol-3-phosphate dehydrogenase [NAD(+)] to synthesize sn-glycerol 3-phosphate. Second, the mitochondrial outer membrane enzyme glycerol-3-phosphate acyltransferase esterifies an acyl-group to the sn-1 position of sn-glycerol 3-phosphate to form 1-acyl-sn-glycerol 3-phosphate (lysophosphatidic acid or LPA). Third, the enzyme 1-acyl-sn-glycerol-3-phosphate acyltransferase converts LPA into phosphatidic acid (PA or 1,2-diacyl-sn-glycerol 3-phosphate) by esterifying an acyl-group to the sn-2 position of the glycerol backbone. PA is then transferred to the inner mitochondrial membrane to continue cardiolipin synthesis. Fourth, magnesium-dependent phosphatidate cytidylyltransferase catalyzes the conversion of PA into CDP-diacylglycerol. Fifth, CDP-diacylglycerol--glycerol-3-phosphate 3-phosphatidyltransferase synthesizes phosphatidylglycerophosphate (PGP). Sixth, phosphatidylglycerophosphatase and protein-tyrosine phosphatase dephosphorylates PGP to form phosphatidylglycerol (PG). Last, cardiolipin synthase catalyzes the synthesis of cardiolipin by transferring a phosphatidyl group from a second CDP-diacylglycerol to PG. It requires a divalent metal cation cofactor.

Reactions among these elements
1. Dihydroxyacetone phosphate + NADH => Glycerol 3-phosphate + NAD; catalysed by Glycerol-3-phosphate dehydrogenase [NAD(+)], cytoplasmic (GPD1)
2. Anteisotridecanoyl-CoA + Glycerol 3-phosphate => Coenzyme A + LysoPA(a-13:0/0:0); catalysed by Glycerol-3-phosphate acyltransferase
3. LysoPA(a-13:0/0:0) + Isotetradecanoyl-CoA => PA(a-13:0/i-14:0) + Coenzyme A; catalysed by 1-Acyl-sn-glycerol-3-phosphate acyltransferase epsilon
4. Cytidine triphosphate + PA(a-13:0/i-14:0) => Pyrophosphate + CDP-DG(a-13:0/i-14:0); catalysed by Phosphatidate cytidylyltransferase 2
5. CDP-DG(a-13:0/i-14:0) + Glycerol 3-phosphate => PGP(a-13:0/i-14:0) + Cytidine monophosphate; catalysed by CDP-diacylglycerol--glycerol-3-phosphate 3-phosphatidyltransferase, mitochondrial

Proteins
Glycerol-3-phosphate dehydrogenase [NAD(+)], cytoplasmic (GPD1, Q5EA88); Glycerol-3-phosphate dehydrogenase [NAD(+)], cytoplasmic (GPD1, Q2HJE6); Phosphatidate cytidylyltransferase 2 (CDS2, A0JNC1); CDP-diacylglycerol--glycerol-3-phosphate 3-phosphatidyltransferase, mitochondrial (PGS1, Q2KJ28); Glycerol-3-phosphate acyltransferase; 1-Acyl-sn-glycerol-3-phosphate acyltransferase epsilon; Phosphatidylglycerophosphatase and protein-tyrosine phosphatase 1; Cardiolipin synthase

Genes in the diagram
GPAM, AGPAT4, PTPMT1, CRLS1

Metabolites
Anteisotridecanoyl-CoA; CDP-DG(a-13:0/i-14:0); Coenzyme A; Cytidine monophosphate; Cytidine triphosphate; Dihydroxyacetone phosphate; Glycerol 3-phosphate; Hydrogen Ion; Isotetradecanoyl-CoA; LysoPA(a-13:0/0:0); NAD; NADH; PA(a-13:0/i-14:0); PG(16:0/16:0); PGP(a-13:0/i-14:0); Phosphate; Pyrophosphate; Water